A KEGG organism pathway
Organism: Novosphingobium ginsenosidimutans (Prokaryotes > Bacteria > Alphaproteobacteria > Novosphingobium) (part 1 of 8)
Projected from a reference pathway through KEGG orthologs, so not all of it need apply to this organism.

## Reaction sequence 1
1) Acetyl-[acyl-carrier protein] + Malonyl-[acyl-carrier protein] <=> Acetoacetyl-[acp]. Acetyl-[acyl-carrier protein] + Malonyl-[acyl-carrier protein] <=> Acetoacetyl-[acp] + CO2 + Acyl-carrier protein (R04355, EC 2.3.1.179). Catalysed by 3-oxoacyl-[acyl-carrier-protein] synthase II: fabF (FRF71_13025).
2) Acetoacetyl-[acp] <=> (3R)-3-Hydroxybutanoyl-[acyl-carrier protein]. (3R)-3-Hydroxybutanoyl-[acyl-carrier protein] + NADP+ <=> Acetoacetyl-[acp] + NADPH + H+ (R04533, EC 1.1.1.100). Catalysed by 3-oxoacyl-[acyl-carrier protein] reductase: FRF71_05225, FRF71_09700, fabG (FRF71_10465), FRF71_10625, FRF71_11465.
3) (3R)-3-Hydroxybutanoyl-[acyl-carrier protein] <=> But-2-enoyl-[acyl-carrier protein]. (3R)-3-Hydroxybutanoyl-[acyl-carrier protein] <=> But-2-enoyl-[acyl-carrier protein] + H2O (R04428, EC 4.2.1.59). Catalysed by 3-hydroxyacyl-[acyl-carrier-protein] dehydratase: fabZ (FRF71_11705).
4) But-2-enoyl-[acyl-carrier protein] <=> Butyryl-[acp]. Butyryl-[acp] + NAD+ <=> But-2-enoyl-[acyl-carrier protein] + NADH + H+ (R04429, EC 1.3.1.9). Catalysed by enoyl-[acyl-carrier protein] reductase I: fabI (FRF71_06575); enoyl-[acyl-carrier protein] reductase II: FRF71_03205. Alternatively: Butyryl-[acp] + NADP+ <=> But-2-enoyl-[acyl-carrier protein] + NADPH + H+ (R04430, EC 1.3.1.10). Catalysed by enoyl-[acyl-carrier protein] reductase I: fabI.
5) Butyryl-[acp] + Malonyl-[acyl-carrier protein] <=> 3-Oxohexanoyl-[acp]. Butyryl-[acp] + Malonyl-[acyl-carrier protein] <=> 3-Oxohexanoyl-[acp] + CO2 + Acyl-carrier protein (R04952, EC 2.3.1.179). Catalysed by 3-oxoacyl-[acyl-carrier-protein] synthase II: fabF.
6) 3-Oxohexanoyl-[acp] <=> (3R)-3-Hydroxyhexanoyl-[acyl-carrier protein]. (3R)-3-Hydroxyhexanoyl-[acyl-carrier protein] + NADP+ <=> 3-Oxohexanoyl-[acp] + NADPH + H+ (R04953, EC 1.1.1.100). Catalysed by 3-oxoacyl-[acyl-carrier protein] reductase: FRF71_05225, FRF71_09700, fabG, FRF71_10625, FRF71_11465.
7) (3R)-3-Hydroxyhexanoyl-[acyl-carrier protein] <=> trans-Hex-2-enoyl-[acp]. (3R)-3-Hydroxyhexanoyl-[acyl-carrier protein] <=> trans-Hex-2-enoyl-[acp] + H2O (R04954, EC 4.2.1.59). Catalysed by 3-hydroxyacyl-[acyl-carrier-protein] dehydratase: fabZ.
8) trans-Hex-2-enoyl-[acp] <=> Hexanoyl-[acp]. Hexanoyl-[acp] + NAD+ <=> trans-Hex-2-enoyl-[acp] + NADH + H+ (R04955, EC 1.3.1.9). Catalysed by enoyl-[acyl-carrier protein] reductase I: fabI; enoyl-[acyl-carrier protein] reductase II: FRF71_03205. Alternatively: Hexanoyl-[acp] + NADP+ <=> trans-Hex-2-enoyl-[acp] + NADPH + H+ (R04956, EC 1.3.1.10). Catalysed by enoyl-[acyl-carrier protein] reductase I: fabI.
9) Hexanoyl-[acp] + Malonyl-[acyl-carrier protein] <=> 3-Oxooctanoyl-[acp]. Hexanoyl-[acp] + Malonyl-[acyl-carrier protein] <=> 3-Oxooctanoyl-[acp] + CO2 + Acyl-carrier protein (R04957, EC 2.3.1.179). Catalysed by 3-oxoacyl-[acyl-carrier-protein] synthase II: fabF.
10) 3-Oxooctanoyl-[acp] <=> (3R)-3-Hydroxyoctanoyl-[acyl-carrier protein]. (3R)-3-Hydroxyoctanoyl-[acyl-carrier protein] + NADP+ <=> 3-Oxooctanoyl-[acp] + NADPH + H+ (R04536, EC 1.1.1.100). Catalysed by 3-oxoacyl-[acyl-carrier protein] reductase: FRF71_05225, FRF71_09700, fabG, FRF71_10625, FRF71_11465.
11) (3R)-3-Hydroxyoctanoyl-[acyl-carrier protein] <=> trans-Oct-2-enoyl-[acp]. (3R)-3-Hydroxyoctanoyl-[acyl-carrier protein] <=> trans-Oct-2-enoyl-[acp] + H2O (R04537, EC 4.2.1.59). Catalysed by 3-hydroxyacyl-[acyl-carrier-protein] dehydratase: fabZ.
12) trans-Oct-2-enoyl-[acp] <=> Octanoyl-[acp]. Octanoyl-[acp] + NAD+ <=> trans-Oct-2-enoyl-[acp] + NADH + H+ (R04958, EC 1.3.1.9). Catalysed by enoyl-[acyl-carrier protein] reductase I: fabI; enoyl-[acyl-carrier protein] reductase II: FRF71_03205. Alternatively: Octanoyl-[acp] + NADP+ <=> trans-Oct-2-enoyl-[acp] + NADPH + H+ (R04959, EC 1.3.1.10). Catalysed by enoyl-[acyl-carrier protein] reductase I: fabI.
13) Octanoyl-[acp] + Malonyl-[acyl-carrier protein] <=> 3-Oxodecanoyl-[acp]. Octanoyl-[acp] + Malonyl-[acyl-carrier protein] <=> 3-Oxodecanoyl-[acp] + CO2 + Acyl-carrier protein (R04960, EC 2.3.1.179). Catalysed by 3-oxoacyl-[acyl-carrier-protein] synthase II: fabF.
14) 3-Oxodecanoyl-[acp] <=> (3R)-3-Hydroxydecanoyl-[acyl-carrier protein]. (3R)-3-Hydroxydecanoyl-[acyl-carrier protein] + NADP+ <=> 3-Oxodecanoyl-[acp] + NADPH (R04534, EC 1.1.1.100). Catalysed by 3-oxoacyl-[acyl-carrier protein] reductase: FRF71_05225, FRF71_09700, fabG, FRF71_10625, FRF71_11465.
15) (3R)-3-Hydroxydecanoyl-[acyl-carrier protein] <=> trans-Dec-2-enoyl-[acp]. (3R)-3-Hydroxydecanoyl-[acyl-carrier protein] <=> trans-Dec-2-enoyl-[acp] + H2O (R04535, EC 4.2.1.59). Catalysed by 3-hydroxyacyl-[acyl-carrier-protein] dehydratase: fabZ.
16) trans-Dec-2-enoyl-[acp] <=> Decanoyl-[acp]. Decanoyl-[acp] + NAD+ <=> trans-Dec-2-enoyl-[acp] + NADH + H+ (R04961, EC 1.3.1.9). Catalysed by enoyl-[acyl-carrier protein] reductase I: fabI; enoyl-[acyl-carrier protein] reductase II: FRF71_03205. Alternatively: Decanoyl-[acp] + NADP+ <=> trans-Dec-2-enoyl-[acp] + NADPH + H+ (R04962, EC 1.3.1.10). Catalysed by enoyl-[acyl-carrier protein] reductase I: fabI.
17) Decanoyl-[acp] + Malonyl-[acyl-carrier protein] <=> 3-Oxododecanoyl-[acp]. Decanoyl-[acp] + Malonyl-[acyl-carrier protein] <=> 3-Oxododecanoyl-[acp] + CO2 + Acyl-carrier protein (R04963, EC 2.3.1.179). Catalysed by 3-oxoacyl-[acyl-carrier-protein] synthase II: fabF.
18) 3-Oxododecanoyl-[acp] <=> (3R)-3-Hydroxydodecanoyl-[acyl-carrier protein]. (3R)-3-Hydroxydodecanoyl-[acyl-carrier protein] + NADP+ <=> 3-Oxododecanoyl-[acp] + NADPH + H+ (R04964, EC 1.1.1.100). Catalysed by 3-oxoacyl-[acyl-carrier protein] reductase: FRF71_05225, FRF71_09700, fabG, FRF71_10625, FRF71_11465.
19) (3R)-3-Hydroxydodecanoyl-[acyl-carrier protein] <=> trans-Dodec-2-enoyl-[acp]. (3R)-3-Hydroxydodecanoyl-[acyl-carrier protein] <=> trans-Dodec-2-enoyl-[acp] + H2O (R04965, EC 4.2.1.59). Catalysed by 3-hydroxyacyl-[acyl-carrier-protein] dehydratase: fabZ.
20) trans-Dodec-2-enoyl-[acp] <=> Dodecanoyl-[acyl-carrier protein]. Dodecanoyl-[acyl-carrier protein] + NAD+ <=> trans-Dodec-2-enoyl-[acp] + NADH + H+ (R04724, EC 1.3.1.9). Catalysed by enoyl-[acyl-carrier protein] reductase I: fabI; enoyl-[acyl-carrier protein] reductase II: FRF71_03205. Alternatively: Dodecanoyl-[acyl-carrier protein] + NADP+ <=> trans-Dodec-2-enoyl-[acp] + NADPH + H+ (R04725, EC 1.3.1.10). Catalysed by enoyl-[acyl-carrier protein] reductase I: fabI.
21) Dodecanoyl-[acyl-carrier protein] + Malonyl-[acyl-carrier protein] <=> 3-Oxotetradecanoyl-[acp]. Dodecanoyl-[acyl-carrier protein] + Malonyl-[acyl-carrier protein] <=> 3-Oxotetradecanoyl-[acp] + CO2 + Acyl-carrier protein (R04726, EC 2.3.1.179). Catalysed by 3-oxoacyl-[acyl-carrier-protein] synthase II: fabF.
22) 3-Oxotetradecanoyl-[acp] <=> (3R)-3-Hydroxytetradecanoyl-[acyl-carrier protein]. (3R)-3-Hydroxytetradecanoyl-[acyl-carrier protein] + NADP+ <=> 3-Oxotetradecanoyl-[acp] + NADPH + H+ (R04566, EC 1.1.1.100). Catalysed by 3-oxoacyl-[acyl-carrier protein] reductase: FRF71_05225, FRF71_09700, fabG, FRF71_10625, FRF71_11465.
23) (3R)-3-Hydroxytetradecanoyl-[acyl-carrier protein] <=> trans-Tetradec-2-enoyl-[acp]. (3R)-3-Hydroxytetradecanoyl-[acyl-carrier protein] <=> trans-Tetradec-2-enoyl-[acp] + H2O (R04568, EC 4.2.1.59). Catalysed by 3-hydroxyacyl-[acyl-carrier-protein] dehydratase: fabZ.
24) trans-Tetradec-2-enoyl-[acp] <=> Tetradecanoyl-[acp]. Tetradecanoyl-[acp] + NAD+ <=> trans-Tetradec-2-enoyl-[acp] + NADH + H+ (R04966, EC 1.3.1.9). Catalysed by enoyl-[acyl-carrier protein] reductase I: fabI; enoyl-[acyl-carrier protein] reductase II: FRF71_03205. Alternatively: Tetradecanoyl-[acp] + NADP+ <=> trans-Tetradec-2-enoyl-[acp] + NADPH + H+ (R04967, EC 1.3.1.10). Catalysed by enoyl-[acyl-carrier protein] reductase I: fabI.
25) Tetradecanoyl-[acp] + Malonyl-[acyl-carrier protein] <=> 3-Oxohexadecanoyl-[acp]. Tetradecanoyl-[acp] + Malonyl-[acyl-carrier protein] <=> 3-Oxohexadecanoyl-[acp] + CO2 + Acyl-carrier protein (R04968, EC 2.3.1.179). Catalysed by 3-oxoacyl-[acyl-carrier-protein] synthase II: fabF.
26) 3-Oxohexadecanoyl-[acp] <=> (3R)-3-Hydroxypalmitoyl-[acyl-carrier protein]. (3R)-3-Hydroxypalmitoyl-[acyl-carrier protein] + NADP+ <=> 3-Oxohexadecanoyl-[acp] + NADPH + H+ (R04543, EC 1.1.1.100). Catalysed by 3-oxoacyl-[acyl-carrier protein] reductase: FRF71_05225, FRF71_09700, fabG, FRF71_10625, FRF71_11465.
27) (3R)-3-Hydroxypalmitoyl-[acyl-carrier protein] <=> trans-Hexadec-2-enoyl-[acp]. (3R)-3-Hydroxypalmitoyl-[acyl-carrier protein] <=> trans-Hexadec-2-enoyl-[acp] + H2O (R04544, EC 4.2.1.59). Catalysed by 3-hydroxyacyl-[acyl-carrier-protein] dehydratase: fabZ.
28) trans-Hexadec-2-enoyl-[acp] <=> Hexadecanoyl-[acp]. Hexadecanoyl-[acp] + NAD+ <=> trans-Hexadec-2-enoyl-[acp] + NADH + H+ (R04969, EC 1.3.1.9). Catalysed by enoyl-[acyl-carrier protein] reductase I: fabI; enoyl-[acyl-carrier protein] reductase II: FRF71_03205. Alternatively: Hexadecanoyl-[acp] + NADP+ <=> trans-Hexadec-2-enoyl-[acp] + NADPH + H+ (R04970, EC 1.3.1.10). Catalysed by enoyl-[acyl-carrier protein] reductase I: fabI.

## Reaction sequence 2
1) Palmitoyl-CoA <=> trans-Hexadec-2-enoyl-CoA. Palmitoyl-CoA + FAD <=> trans-Hexadec-2-enoyl-CoA + FADH2 (R01279, EC 1.3.8.7). Catalysed by acyl-CoA dehydrogenase: FRF71_00060, FRF71_01095, FRF71_01190, FRF71_05660, FRF71_06205, FRF71_07290, FRF71_07695, FRF71_13360, FRF71_14415, FRF71_15340.
2) trans-Hexadec-2-enoyl-CoA <=> (S)-3-Hydroxyhexadecanoyl-CoA. (S)-3-Hydroxyhexadecanoyl-CoA <=> trans-Hexadec-2-enoyl-CoA + H2O (R04738, EC 4.2.1.17). Catalysed by enoyl-CoA hydratase: FRF71_02005.
3) (S)-3-Hydroxyhexadecanoyl-CoA <=> 3-Oxopalmitoyl-CoA. (S)-3-Hydroxyhexadecanoyl-CoA + NAD+ <=> 3-Oxopalmitoyl-CoA + NADH + H+ (R04737, EC 1.1.1.35). Catalysed by 3-hydroxyacyl-CoA dehydrogenase: FRF71_09590, FRF71_13265.
4) 3-Oxopalmitoyl-CoA <=> Tetradecanoyl-CoA + Acetyl-CoA. Tetradecanoyl-CoA + Acetyl-CoA <=> CoA + 3-Oxopalmitoyl-CoA (R03991, EC 2.3.1.16). Catalysed by acetyl-CoA acyltransferase: FRF71_01700, FRF71_07240, FRF71_13355.
5) Tetradecanoyl-CoA <=> trans-Tetradec-2-enoyl-CoA. Tetradecanoyl-CoA + FAD <=> trans-Tetradec-2-enoyl-CoA + FADH2 (R03990, EC 1.3.8.7). Catalysed by acyl-CoA dehydrogenase: FRF71_00060, FRF71_01095, FRF71_01190, FRF71_05660, FRF71_06205, FRF71_07290, FRF71_07695, FRF71_13360, FRF71_14415, FRF71_15340.
6) trans-Tetradec-2-enoyl-CoA <=> (S)-3-Hydroxytetradecanoyl-CoA. (S)-3-Hydroxytetradecanoyl-CoA <=> trans-Tetradec-2-enoyl-CoA + H2O (R04740, EC 4.2.1.17). Catalysed by enoyl-CoA hydratase: FRF71_02005.
7) (S)-3-Hydroxytetradecanoyl-CoA <=> 3-Oxotetradecanoyl-CoA. (S)-3-Hydroxytetradecanoyl-CoA + NAD+ <=> 3-Oxotetradecanoyl-CoA + NADH (R04739, EC 1.1.1.35). Catalysed by 3-hydroxyacyl-CoA dehydrogenase: FRF71_09590, FRF71_13265.
8) 3-Oxotetradecanoyl-CoA <=> Lauroyl-CoA + Acetyl-CoA. Lauroyl-CoA + Acetyl-CoA <=> CoA + 3-Oxotetradecanoyl-CoA (R03858, EC 2.3.1.16). Catalysed by acetyl-CoA acyltransferase: FRF71_01700, FRF71_07240, FRF71_13355.
9) Lauroyl-CoA <=> 2-trans-Dodecenoyl-CoA. Lauroyl-CoA + FAD <=> 2-trans-Dodecenoyl-CoA + FADH2 (R03857, EC 1.3.8.7). Catalysed by acyl-CoA dehydrogenase: FRF71_00060, FRF71_01095, FRF71_01190, FRF71_05660, FRF71_06205, FRF71_07290, FRF71_07695, FRF71_13360, FRF71_14415, FRF71_15340.
10) 2-trans-Dodecenoyl-CoA <=> (S)-3-Hydroxydodecanoyl-CoA. (S)-3-Hydroxydodecanoyl-CoA <=> 2-trans-Dodecenoyl-CoA + H2O (R04170, EC 4.2.1.17). Catalysed by enoyl-CoA hydratase: FRF71_02005.
11) (S)-3-Hydroxydodecanoyl-CoA <=> 3-Oxododecanoyl-CoA. (S)-3-Hydroxydodecanoyl-CoA + NAD+ <=> 3-Oxododecanoyl-CoA + NADH + H+ (R04741, EC 1.1.1.35). Catalysed by 3-hydroxyacyl-CoA dehydrogenase: FRF71_09590, FRF71_13265.
12) 3-Oxododecanoyl-CoA <=> Decanoyl-CoA + Acetyl-CoA. Decanoyl-CoA + Acetyl-CoA <=> CoA + 3-Oxododecanoyl-CoA (R04742, EC 2.3.1.16). Catalysed by acetyl-CoA acyltransferase: FRF71_01700, FRF71_07240, FRF71_13355.
13) Decanoyl-CoA <=> trans-Dec-2-enoyl-CoA. Decanoyl-CoA + FAD <=> trans-Dec-2-enoyl-CoA + FADH2 (R04754, EC 1.3.8.7). Catalysed by acyl-CoA dehydrogenase: FRF71_00060, FRF71_01095, FRF71_01190, FRF71_05660, FRF71_06205, FRF71_07290, FRF71_07695, FRF71_13360, FRF71_14415, FRF71_15340.
14) trans-Dec-2-enoyl-CoA <=> (S)-Hydroxydecanoyl-CoA. (S)-Hydroxydecanoyl-CoA <=> trans-Dec-2-enoyl-CoA + H2O (R04744, EC 4.2.1.17). Catalysed by enoyl-CoA hydratase: FRF71_02005.
15) (S)-Hydroxydecanoyl-CoA <=> 3-Oxodecanoyl-CoA. (S)-Hydroxydecanoyl-CoA + NAD+ <=> 3-Oxodecanoyl-CoA + NADH + H+ (R04743, EC 1.1.1.35). Catalysed by 3-hydroxyacyl-CoA dehydrogenase: FRF71_09590, FRF71_13265.
16) 3-Oxodecanoyl-CoA <=> Octanoyl-CoA + Acetyl-CoA. Octanoyl-CoA + Acetyl-CoA <=> CoA + 3-Oxodecanoyl-CoA (R03778, EC 2.3.1.16). Catalysed by acetyl-CoA acyltransferase: FRF71_01700, FRF71_07240, FRF71_13355.
17) Octanoyl-CoA <=> trans-Oct-2-enoyl-CoA. Octanoyl-CoA + FAD <=> trans-Oct-2-enoyl-CoA + FADH2 (R03777, EC 1.3.8.7). Catalysed by acyl-CoA dehydrogenase: FRF71_00060, FRF71_01095, FRF71_01190, FRF71_05660, FRF71_06205, FRF71_07290, FRF71_07695, FRF71_13360, FRF71_14415, FRF71_15340.
18) trans-Oct-2-enoyl-CoA <=> (S)-3-Hydroxyoctanoyl-CoA. (S)-3-Hydroxyoctanoyl-CoA <=> trans-Oct-2-enoyl-CoA + H2O (R04746, EC 4.2.1.17). Catalysed by enoyl-CoA hydratase: FRF71_02005.
19) (S)-3-Hydroxyoctanoyl-CoA <=> 3-Oxooctanoyl-CoA. (S)-3-Hydroxyoctanoyl-CoA + NAD+ <=> 3-Oxooctanoyl-CoA + NADH + H+ (R04745, EC 1.1.1.35). Catalysed by 3-hydroxyacyl-CoA dehydrogenase: FRF71_09590, FRF71_13265.
20) 3-Oxooctanoyl-CoA <=> Hexanoyl-CoA + Acetyl-CoA. Hexanoyl-CoA + Acetyl-CoA <=> CoA + 3-Oxooctanoyl-CoA (R04747, EC 2.3.1.16). Catalysed by acetyl-CoA acyltransferase: FRF71_01700, FRF71_07240, FRF71_13355.
21) Hexanoyl-CoA <=> trans-Hex-2-enoyl-CoA. Hexanoyl-CoA + FAD <=> trans-Hex-2-enoyl-CoA + FADH2 (R04751, EC 1.3.8.7). Catalysed by acyl-CoA dehydrogenase: FRF71_00060, FRF71_01095, FRF71_01190, FRF71_05660, FRF71_06205, FRF71_07290, FRF71_07695, FRF71_13360, FRF71_14415, FRF71_15340.
22) trans-Hex-2-enoyl-CoA <=> (S)-Hydroxyhexanoyl-CoA. (S)-Hydroxyhexanoyl-CoA <=> trans-Hex-2-enoyl-CoA + H2O (R04749, EC 4.2.1.17). Catalysed by enoyl-CoA hydratase: FRF71_02005.
23) (S)-Hydroxyhexanoyl-CoA <=> 3-Oxohexanoyl-CoA. (S)-Hydroxyhexanoyl-CoA + NAD+ <=> 3-Oxohexanoyl-CoA + NADH + H+ (R04748, EC 1.1.1.35). Catalysed by 3-hydroxyacyl-CoA dehydrogenase: FRF71_09590, FRF71_13265.
24) 3-Oxohexanoyl-CoA <=> Butanoyl-CoA + Acetyl-CoA. Acetyl-CoA + Butanoyl-CoA <=> CoA + 3-Oxohexanoyl-CoA (R01177, EC 2.3.1.16, 2.3.1.9). Catalysed by acetyl-CoA C-acetyltransferase: FRF71_00045, FRF71_00050, FRF71_05165, FRF71_12825, FRF71_15325, FRF71_15330; acetyl-CoA acyltransferase: FRF71_01700, FRF71_07240, FRF71_13355.
25) Butanoyl-CoA <=> Crotonoyl-CoA. Butanoyl-CoA + FAD <=> FADH2 + Crotonoyl-CoA (R01175, EC 1.3.8.7). Catalysed by acyl-CoA dehydrogenase: FRF71_00060, FRF71_01095, FRF71_01190, FRF71_05660, FRF71_06205, FRF71_07290, FRF71_07695, FRF71_13360, FRF71_14415, FRF71_15340.
26) Crotonoyl-CoA <=> (S)-3-Hydroxybutanoyl-CoA. (S)-3-Hydroxybutanoyl-CoA <=> Crotonoyl-CoA + H2O (R03026, EC 4.2.1.150, 4.2.1.17). Catalysed by enoyl-CoA hydratase: FRF71_02005; short-chain-enoyl-CoA hydratase: FRF71_14195.
27) (S)-3-Hydroxybutanoyl-CoA <=> Acetoacetyl-CoA. (S)-3-Hydroxybutanoyl-CoA + NAD+ <=> Acetoacetyl-CoA + NADH + H+ (R01975, EC 1.1.1.35). Catalysed by 3-hydroxyacyl-CoA dehydrogenase: FRF71_09590, FRF71_13265.
28) Acetoacetyl-CoA <=> Acetyl-CoA. 2 Acetyl-CoA <=> CoA + Acetoacetyl-CoA (R00238, EC 2.3.1.16, 2.3.1.9). Catalysed by acetyl-CoA C-acetyltransferase: FRF71_00045, FRF71_00050, FRF71_05165, FRF71_12825, FRF71_15325, FRF71_15330; acetyl-CoA acyltransferase: FRF71_01700, FRF71_07240, FRF71_13355.

## Reaction sequence 3
1) Acetyl-CoA + Oxaloacetate <=> Citrate. Citrate + CoA <=> Acetyl-CoA + H2O + Oxaloacetate (R00351, EC 2.3.3.1). Catalysed by citrate synthase: FRF71_11795.
2) Citrate <=> Isocitrate. Citrate <=> cis-Aconitate + H2O (R01325, EC 4.2.1.3). Catalysed by aconitate hydratase A / 2-methylisocitrate dehydratase: acnA (FRF71_04355). Then: Isocitrate <=> cis-Aconitate + H2O (R01900, EC 4.2.1.3). Catalysed by aconitate hydratase A / 2-methylisocitrate dehydratase: acnA. Alternatively: Citrate <=> Isocitrate (R01324, EC 4.2.1.3). Catalysed by aconitate hydratase A / 2-methylisocitrate dehydratase: acnA.
3) Isocitrate <=> 2-Oxoglutarate. Isocitrate + NADP+ <=> Oxalosuccinate + NADPH + H+ (R01899, EC 1.1.1.42). Catalysed by isocitrate dehydrogenase: FRF71_00220. Then: Oxalosuccinate <=> 2-Oxoglutarate + CO2 (R00268, EC 1.1.1.42). Catalysed by isocitrate dehydrogenase: FRF71_00220. Alternatively: Isocitrate + NADP+ <=> 2-Oxoglutarate + CO2 + NADPH + H+ (R00267, EC 1.1.1.42). Catalysed by isocitrate dehydrogenase: FRF71_00220.
4) 2-Oxoglutarate + Enzyme N6-(lipoyl)lysine => [Dihydrolipoyllysine-residue succinyltransferase] S-succinyldihydrolipoyllysine. 2-Oxoglutarate + Thiamin diphosphate <=> 3-Carboxy-1-hydroxypropyl-ThPP + CO2 (R00621, EC 1.2.4.2). Catalysed by 2-oxoglutarate dehydrogenase E1 component: FRF71_00915. Then: 3-Carboxy-1-hydroxypropyl-ThPP + Enzyme N6-(lipoyl)lysine <=> [Dihydrolipoyllysine-residue succinyltransferase] S-succinyldihydrolipoyllysine + Thiamin diphosphate (R03316, EC 1.2.4.2). Catalysed by 2-oxoglutarate dehydrogenase E1 component: FRF71_00915. Alternatively: 2-Oxoglutarate + Enzyme N6-(lipoyl)lysine <=> [Dihydrolipoyllysine-residue succinyltransferase] S-succinyldihydrolipoyllysine + CO2 (R01700, EC 1.2.4.2). Catalysed by 2-oxoglutarate dehydrogenase E1 component: FRF71_00915.
5) [Dihydrolipoyllysine-residue succinyltransferase] S-succinyldihydrolipoyllysine => Succinyl-CoA + Enzyme N6-(dihydrolipoyl)lysine. Succinyl-CoA + Enzyme N6-(dihydrolipoyl)lysine <=> CoA + [Dihydrolipoyllysine-residue succinyltransferase] S-succinyldihydrolipoyllysine (R02570, EC 2.3.1.61). Catalysed by 2-oxoglutarate dehydrogenase E2 component (dihydrolipoamide succinyltransferase): odhB (FRF71_00920).
6) Enzyme N6-(dihydrolipoyl)lysine <=> Enzyme N6-(lipoyl)lysine. Enzyme N6-(dihydrolipoyl)lysine + NAD+ <=> Enzyme N6-(lipoyl)lysine + NADH + H+ (R07618, EC 1.8.1.4). Catalysed by dihydrolipoyl dehydrogenase: lpdA (FRF71_00930), lpdA (FRF71_13585).
- Alternative to steps 4-5: 2-Oxoglutarate <=> Succinyl-CoA. 2 Reduced ferredoxin + Succinyl-CoA + CO2 + 2 H+ <=> 2 Oxidized ferredoxin + 2-Oxoglutarate + CoA (R01197, EC 1.2.7.11, 1.2.7.3). Catalysed by 2-oxoglutarate/2-oxoacid ferredoxin oxidoreductase subunit alpha: FRF71_10715; 2-oxoglutarate/2-oxoacid ferredoxin oxidoreductase subunit beta: FRF71_10720.
7) Succinyl-CoA <=> Succinate. ATP + Succinate + CoA <=> ADP + Orthophosphate + Succinyl-CoA (R00405, EC 6.2.1.5). Catalysed by succinyl-CoA synthetase alpha subunit: sucD (FRF71_00910); succinyl-CoA synthetase beta subunit: sucC (FRF71_06680).
8) Succinate <=> Fumarate. Quinone + Succinate <=> Hydroquinone + Fumarate (R02164, EC 1.3.5.1). Catalysed by succinate dehydrogenase flavoprotein subunit: FRF71_10640; succinate dehydrogenase iron-sulfur subunit: FRF71_12735; succinate dehydrogenase cytochrome b subunit: sdhC (FRF71_10630); succinate dehydrogenase membrane anchor subunit: sdhD (FRF71_10635).
9) Fumarate <=> (S)-Malate. (S)-Malate <=> Fumarate + H2O (R01082, EC 4.2.1.2). Catalysed by fumarate hydratase, class I: FRF71_06030; fumarate hydratase, class II: FRF71_09770.
10) (S)-Malate <=> Oxaloacetate. (S)-Malate + NAD+ <=> Oxaloacetate + NADH + H+ (R00342, EC 1.1.1.37). Catalysed by malate dehydrogenase: mdh (FRF71_00905).

## Reaction sequence 4
1) Pyruvate <=> (S)-2-Acetolactate. (S)-2-Acetolactate + CO2 <=> 2 Pyruvate (R00226, EC 2.2.1.6). Catalysed by acetolactate synthase I/II/III large subunit: FRF71_12985, ilvB (FRF71_14225); acetolactate synthase I/III small subunit: ilvN (FRF71_14230).
2) (S)-2-Acetolactate <=> 3-Hydroxy-3-methyl-2-oxobutanoic acid (R05071, EC 1.1.1.86). Catalysed by ketol-acid reductoisomerase: ilvC (FRF71_14235).
3) 3-Hydroxy-3-methyl-2-oxobutanoic acid => (R)-2,3-Dihydroxy-3-methylbutanoate. (R)-2,3-Dihydroxy-3-methylbutanoate + NADP+ <=> 3-Hydroxy-3-methyl-2-oxobutanoic acid + NADPH + H+ (R04440, EC 1.1.1.86). Catalysed by ketol-acid reductoisomerase: ilvC.
- Alternative to steps 2-3: (S)-2-Acetolactate => (R)-2,3-Dihydroxy-3-methylbutanoate. (R)-2,3-Dihydroxy-3-methylbutanoate + NADP+ <=> (S)-2-Acetolactate + NADPH + H+ (R04439, EC 1.1.1.86). Catalysed by ketol-acid reductoisomerase: ilvC.
4) (R)-2,3-Dihydroxy-3-methylbutanoate <=> 3-Methyl-2-oxobutanoic acid. (R)-2,3-Dihydroxy-3-methylbutanoate <=> 3-Methyl-2-oxobutanoic acid + H2O (R04441, EC 4.2.1.9). Catalysed by dihydroxy-acid dehydratase: ilvD (FRF71_00380).
5) 3-Methyl-2-oxobutanoic acid <=> L-Valine. L-Valine + 2-Oxoglutarate <=> 3-Methyl-2-oxobutanoic acid + L-Glutamate (R01214, EC 2.6.1.42). Catalysed by branched-chain amino acid aminotransferase: FRF71_00260, FRF71_01050.
6) New starting compound: 2-Oxobutanoate <=> (S)-2-Aceto-2-hydroxybutanoate. Pyruvate + 2-Oxobutanoate <=> (S)-2-Aceto-2-hydroxybutanoate + CO2 (R08648, EC 2.2.1.6). Catalysed by acetolactate synthase I/II/III large subunit: FRF71_12985, ilvB; acetolactate synthase I/III small subunit: ilvN.
7) (S)-2-Aceto-2-hydroxybutanoate <=> (R)-3-Hydroxy-3-methyl-2-oxopentanoate (R05069, EC 1.1.1.86). Catalysed by ketol-acid reductoisomerase: ilvC.
8) (R)-3-Hydroxy-3-methyl-2-oxopentanoate => (R)-2,3-Dihydroxy-3-methylpentanoate. (R)-2,3-Dihydroxy-3-methylpentanoate + NADP+ <=> (R)-3-Hydroxy-3-methyl-2-oxopentanoate + NADPH + H+ (R05068, EC 1.1.1.86). Catalysed by ketol-acid reductoisomerase: ilvC.
9) (R)-2,3-Dihydroxy-3-methylpentanoate <=> (S)-3-Methyl-2-oxopentanoic acid. (R)-2,3-Dihydroxy-3-methylpentanoate <=> (S)-3-Methyl-2-oxopentanoic acid + H2O (R05070, EC 4.2.1.9). Catalysed by dihydroxy-acid dehydratase: ilvD.
10) (S)-3-Methyl-2-oxopentanoic acid <=> L-Isoleucine. L-Isoleucine + 2-Oxoglutarate <=> (S)-3-Methyl-2-oxopentanoic acid + L-Glutamate (R02199, EC 2.6.1.42). Catalysed by branched-chain amino acid aminotransferase: FRF71_00260, FRF71_01050.

## Reaction sequence 5
1) 5-Phospho-alpha-D-ribose 1-diphosphate + L-Glutamine <=> 5-Phosphoribosylamine. 5-Phosphoribosylamine + Diphosphate + L-Glutamate <=> L-Glutamine + 5-Phospho-alpha-D-ribose 1-diphosphate + H2O (R01072, EC 2.4.2.14). Catalysed by amidophosphoribosyltransferase: FRF71_00475.
2) 5-Phosphoribosylamine <=> 5'-Phosphoribosylglycinamide. ATP + 5-Phosphoribosylamine + Glycine <=> ADP + Orthophosphate + 5'-Phosphoribosylglycinamide (R04144, EC 6.3.4.13). Catalysed by phosphoribosylamine---glycine ligase: purD (FRF71_05875).
3) 5'-Phosphoribosylglycinamide <=> 5'-Phosphoribosyl-N-formylglycinamide. 10-Formyltetrahydrofolate + 5'-Phosphoribosylglycinamide <=> Tetrahydrofolate + 5'-Phosphoribosyl-N-formylglycinamide (R04325, EC 2.1.2.2). Catalysed by phosphoribosylglycinamide formyltransferase 1: FRF71_00705.
4) 5'-Phosphoribosyl-N-formylglycinamide <=> 2-(Formamido)-N1-(5'-phosphoribosyl)acetamidine. ATP + 5'-Phosphoribosyl-N-formylglycinamide + L-Glutamine + H2O <=> ADP + Orthophosphate + 2-(Formamido)-N1-(5'-phosphoribosyl)acetamidine + L-Glutamate (R04463, EC 6.3.5.3). Catalysed by phosphoribosylformylglycinamidine synthase subunit PurS: purS (FRF71_00620); phosphoribosylformylglycinamidine synthase subunit PurQ / glutaminase: purQ (FRF71_00625); phosphoribosylformylglycinamidine synthase subunit PurL: purL (FRF71_14200).
5) 2-(Formamido)-N1-(5'-phosphoribosyl)acetamidine <=> Aminoimidazole ribotide. ATP + 2-(Formamido)-N1-(5'-phosphoribosyl)acetamidine <=> ADP + Orthophosphate + Aminoimidazole ribotide (R04208, EC 6.3.3.1). Catalysed by phosphoribosylformylglycinamidine cyclo-ligase: FRF71_00700.
6) Aminoimidazole ribotide <=> 5-Carboxyamino-1-(5-phospho-D-ribosyl)imidazole. ATP + Aminoimidazole ribotide + HCO3- <=> ADP + Orthophosphate + 5-Carboxyamino-1-(5-phospho-D-ribosyl)imidazole (R07404, EC 6.3.4.18). Catalysed by 5-(carboxyamino)imidazole ribonucleotide synthase: FRF71_06735.
7) 5-Carboxyamino-1-(5-phospho-D-ribosyl)imidazole <=> 1-(5-Phospho-D-ribosyl)-5-amino-4-imidazolecarboxylate (R07405, EC 5.4.99.18). Catalysed by 5-(carboxyamino)imidazole ribonucleotide mutase: purE (FRF71_06740).
8) 1-(5-Phospho-D-ribosyl)-5-amino-4-imidazolecarboxylate <=> 1-(5'-Phosphoribosyl)-5-amino-4-(N-succinocarboxamide)-imidazole. ATP + 1-(5-Phospho-D-ribosyl)-5-amino-4-imidazolecarboxylate + L-Aspartate <=> ADP + Orthophosphate + 1-(5'-Phosphoribosyl)-5-amino-4-(N-succinocarboxamide)-imidazole (R04591, EC 6.3.2.6). Catalysed by phosphoribosylaminoimidazole-succinocarboxamide synthase: FRF71_00535.
9) 1-(5'-Phosphoribosyl)-5-amino-4-(N-succinocarboxamide)-imidazole <=> 1-(5'-Phosphoribosyl)-5-amino-4-imidazolecarboxamide. 1-(5'-Phosphoribosyl)-5-amino-4-(N-succinocarboxamide)-imidazole <=> Fumarate + 1-(5'-Phosphoribosyl)-5-amino-4-imidazolecarboxamide (R04559, EC 4.3.2.2). Catalysed by adenylosuccinate lyase: FRF71_00085.
10) 1-(5'-Phosphoribosyl)-5-amino-4-imidazolecarboxamide <=> 1-(5'-Phosphoribosyl)-5-formamido-4-imidazolecarboxamide. 10-Formyltetrahydrofolate + 1-(5'-Phosphoribosyl)-5-amino-4-imidazolecarboxamide <=> Tetrahydrofolate + 1-(5'-Phosphoribosyl)-5-formamido-4-imidazolecarboxamide (R04560, EC 2.1.2.3). Catalysed by phosphoribosylaminoimidazolecarboxamide formyltransferase / IMP cyclohydrolase: purH (FRF71_05000).
11) 1-(5'-Phosphoribosyl)-5-formamido-4-imidazolecarboxamide <=> IMP. IMP + H2O <=> 1-(5'-Phosphoribosyl)-5-formamido-4-imidazolecarboxamide (R01127, EC 3.5.4.10). Catalysed by phosphoribosylaminoimidazolecarboxamide formyltransferase / IMP cyclohydrolase: purH.

## Reaction sequence 6
1) 5-Phospho-alpha-D-ribose 1-diphosphate <=> 1-(5-Phospho-D-ribosyl)-ATP. 1-(5-Phospho-D-ribosyl)-ATP + Diphosphate <=> ATP + 5-Phospho-alpha-D-ribose 1-diphosphate (R01071, EC 2.4.2.17). Catalysed by ATP phosphoribosyltransferase: FRF71_14980; ATP phosphoribosyltransferase regulatory subunit: FRF71_02575.
2) 1-(5-Phospho-D-ribosyl)-ATP <=> Phosphoribosyl-AMP. 1-(5-Phospho-D-ribosyl)-ATP + H2O <=> Phosphoribosyl-AMP + Diphosphate (R04035, EC 3.6.1.31). Catalysed by phosphoribosyl-ATP pyrophosphohydrolase: FRF71_05590.
3) Phosphoribosyl-AMP <=> 5-(5-Phospho-D-ribosylaminoformimino)-1-(5-phosphoribosyl)-imidazole-4-carboxamide. Phosphoribosyl-AMP + H2O <=> 5-(5-Phospho-D-ribosylaminoformimino)-1-(5-phosphoribosyl)-imidazole-4-carboxamide (R04037, EC 3.5.4.19). Catalysed by phosphoribosyl-AMP cyclohydrolase: hisI (FRF71_13835).
4) 5-(5-Phospho-D-ribosylaminoformimino)-1-(5-phosphoribosyl)-imidazole-4-carboxamide <=> N-(5'-Phospho-D-1'-ribulosylformimino)-5-amino-1-(5''-phospho-D-ribosyl)-4-imidazolecarboxamide (R04640, EC 5.3.1.16). Catalysed by phosphoribosylformimino-5-aminoimidazole carboxamide ribotide isomerase: hisA (FRF71_05600).
5) N-(5'-Phospho-D-1'-ribulosylformimino)-5-amino-1-(5''-phospho-D-ribosyl)-4-imidazolecarboxamide <=> D-erythro-1-(Imidazol-4-yl)glycerol 3-phosphate. N-(5'-Phospho-D-1'-ribulosylformimino)-5-amino-1-(5''-phospho-D-ribosyl)-4-imidazolecarboxamide + L-Glutamine <=> D-erythro-1-(Imidazol-4-yl)glycerol 3-phosphate + 1-(5'-Phosphoribosyl)-5-amino-4-imidazolecarboxamide + L-Glutamate (R04558, EC 4.3.2.10). Catalysed by imidazole glycerol-phosphate synthase subunit HisF: hisF (FRF71_05595); imidazole glycerol-phosphate synthase subunit HisH: hisH (FRF71_05605).
6) D-erythro-1-(Imidazol-4-yl)glycerol 3-phosphate <=> 3-(Imidazol-4-yl)-2-oxopropyl phosphate. D-erythro-1-(Imidazol-4-yl)glycerol 3-phosphate <=> 3-(Imidazol-4-yl)-2-oxopropyl phosphate + H2O (R03457, EC 4.2.1.19). Catalysed by imidazoleglycerol-phosphate dehydratase: hisB (FRF71_05610).
7) 3-(Imidazol-4-yl)-2-oxopropyl phosphate <=> L-Histidinol phosphate. L-Histidinol phosphate + 2-Oxoglutarate <=> 3-(Imidazol-4-yl)-2-oxopropyl phosphate + L-Glutamate (R03243, EC 2.6.1.9). Catalysed by histidinol-phosphate aminotransferase: FRF71_01860.
8) L-Histidinol phosphate <=> L-Histidinol. L-Histidinol phosphate + H2O <=> L-Histidinol + Orthophosphate (R03013, EC 3.1.3.15). Catalysed by histidinol-phosphatase: FRF71_06925.
9) L-Histidinol <=> L-Histidinal. L-Histidinol + NAD+ <=> L-Histidinal + NADH + H+ (R03012, EC 1.1.1.23). Catalysed by histidinol dehydrogenase: hisD (FRF71_14985).
10) L-Histidinal <=> L-Histidine. L-Histidinal + H2O + NAD+ <=> L-Histidine + NADH + H+ (R01163, EC 1.1.1.23). Catalysed by histidinol dehydrogenase: hisD.

## Reaction sequence 7
1) L-Aspartate <=> 4-Phospho-L-aspartate. ATP + L-Aspartate <=> ADP + 4-Phospho-L-aspartate (R00480, EC 2.7.2.4). Catalysed by aspartate kinase: FRF71_03180.
2) 4-Phospho-L-aspartate <=> L-Aspartate 4-semialdehyde. L-Aspartate 4-semialdehyde + Orthophosphate + NADP+ <=> 4-Phospho-L-aspartate + NADPH + H+ (R02291, EC 1.2.1.11). Catalysed by aspartate-semialdehyde dehydrogenase: FRF71_01075, FRF71_10405.
3) L-Aspartate 4-semialdehyde <=> (2S,4S)-4-Hydroxy-2,3,4,5-tetrahydrodipicolinate. L-Aspartate 4-semialdehyde + Pyruvate <=> (2S,4S)-4-Hydroxy-2,3,4,5-tetrahydrodipicolinate + H2O (R10147, EC 4.3.3.7). Catalysed by 4-hydroxy-tetrahydrodipicolinate synthase: FRF71_00280.
4) (2S,4S)-4-Hydroxy-2,3,4,5-tetrahydrodipicolinate <=> 2,3,4,5-Tetrahydrodipicolinate. 2,3,4,5-Tetrahydrodipicolinate + NAD+ + H2O <=> (2S,4S)-4-Hydroxy-2,3,4,5-tetrahydrodipicolinate + NADH + H+ (R04198, EC 1.17.1.8). Catalysed by 4-hydroxy-tetrahydrodipicolinate reductase: FRF71_03820. Alternatively: 2,3,4,5-Tetrahydrodipicolinate + NADP+ + H2O <=> (2S,4S)-4-Hydroxy-2,3,4,5-tetrahydrodipicolinate + NADPH + H+ (R04199, EC 1.17.1.8). Catalysed by 4-hydroxy-tetrahydrodipicolinate reductase: FRF71_03820.
5) 2,3,4,5-Tetrahydrodipicolinate <=> N-Succinyl-2-L-amino-6-oxoheptanedioate. Succinyl-CoA + 2,3,4,5-Tetrahydrodipicolinate + H2O <=> CoA + N-Succinyl-2-L-amino-6-oxoheptanedioate (R04365, EC 2.3.1.117). Catalysed by 2,3,4,5-tetrahydropyridine-2,6-dicarboxylate N-succinyltransferase: dapD (FRF71_05685).
6) N-Succinyl-2-L-amino-6-oxoheptanedioate <=> N-Succinyl-LL-2,6-diaminoheptanedioate. N-Succinyl-LL-2,6-diaminoheptanedioate + 2-Oxoglutarate <=> N-Succinyl-2-L-amino-6-oxoheptanedioate + L-Glutamate (R04475, EC 2.6.1.17). Catalysed by acetylornithine/N-succinyldiaminopimelate aminotransferase: FRF71_06960.
7) N-Succinyl-LL-2,6-diaminoheptanedioate <=> LL-2,6-Diaminoheptanedioate. N-Succinyl-LL-2,6-diaminoheptanedioate + H2O <=> Succinate + LL-2,6-Diaminoheptanedioate (R02734, EC 3.5.1.18). Catalysed by succinyl-diaminopimelate desuccinylase: dapE (FRF71_03800).
8) LL-2,6-Diaminoheptanedioate <=> meso-2,6-Diaminoheptanedioate (R02735, EC 5.1.1.7). Catalysed by diaminopimelate epimerase: FRF71_12965.
9) meso-2,6-Diaminoheptanedioate <=> L-Lysine. meso-2,6-Diaminoheptanedioate <=> L-Lysine + CO2 (R00451, EC 4.1.1.20). Catalysed by diaminopimelate decarboxylase: lysA (FRF71_02530), FRF71_12640.

Name of this pathway: Metabolic pathways - Novosphingobium ginsenosidimutans
KEGG pathway ngf01100
Class: Pathway map
